One subsystem of RA10 (SystemsBioinformatics/pub-data), a genome-scale metabolic model of Pseudomonas putida KT2440: 4 reactions and 3 genes.

1. D-sedoheptulose 7-phosphate isomerase, EC 5.3.1.28
   Sedoheptulose7-phosphate → D-glycero-D-manno-heptose 7-phosphate  (system)
   Genes: PP_1323

2. heptose 7-phosphate kinase, EC 2.7.1.167
   ATP + D-glycero-D-manno-heptose 7-phosphate → ADP + D-glycero-beta-D-manno-heptose 1,7-bisphosphate + H+  (system)
   Genes: PP_4934

3. D-glycero-beta-D-manno-heptose-1,7-bisphosphate 7-phosphatase, EC 3.1.3.82
   D-glycero-beta-D-manno-heptose 1,7-bisphosphate + H2O → D-glycero-beta-D-manno-heptose 1-phosphate + phosphate  (system)
   Genes: PP_0059

4. heptose 1-phosphate adenyltransferase, EC 2.7.7.70
   ATP + D-glycero-beta-D-manno-heptose 1-phosphate + H+ → ADP-D-glycero-beta-D-manno-heptose + diphosphate  (system)
   Genes: PP_4934

Genes: PP_4934, PP_0059, PP_1323

Subsystem: ADP-L-glycero-beta-D-manno-heptose biosynthesis